796_or_mb1_mdr_rdr_dp_mb2_lib_bz_fix (JorgeAEP/JorgeEspejel_MasterThesis): genome-scale metabolic model of an organism or community that the file does not name
File 796_or_mb1_mdr_rdr_dp_mb2_lib_bz_fix.xml in the GitHub repository JorgeAEP/JorgeEspejel_MasterThesis.

The model has 2725 reactions, 1866 metabolites and 1054 genes. Metabolites by compartment: cytosol 1185, extracellular space 343, periplasm 338.
The model file names no subsystems; reactions are grouped by the subsystem or pathway that their identifiers have in BiGG, VMH, KEGG or MetaCyc, so a group may be only a fragment of its pathway.

Subsystems (reactions, genes):
- Exchange and demand reactions: 349, 0
- Transport, Inner Membrane: 261, 105
- Fatty Acid Metabolism: 135, 10
- Alternate Carbon Metabolism: 131, 120
- Transport: 123, 65
- Transport, Outer Membrane Porin: 122, 9
- Cofactor and Prosthetic Group Biosynthesis: 121, 110
- Transport, Outer Membrane: 109, 25
- Glycerophospholipid metabolism: 109, 21
- Nucleotide Salvage Pathway: 85, 74
- Inorganic Ion Transport and Metabolism: 61, 56
- PHAs Metabolism: 60, 3
- Membrane Lipid Metabolism: 56, 28
- Cell Envelope Biosynthesis: 50, 39
- Arginine and proline metabolism: 48, 34
- Transport, extracellular: 42, 21
- Murein Recycling: 31, 24
- Amino Acid Metabolism: 27, 5
- Transport, ABC system: 26, 11
- Valine, leucine, and isoleucine metabolism: 24, 25
- Oxidative Phosphorylation: 24, 39
- Reactions with no subsystem: 23, 14
- Purine and Pyrimidine Biosynthesis: 23, 29
- Tyrosine, Tryptophan, and Phenylalanine Metabolism: 21, 25
- Methionine Metabolism: 20, 20
- Alternate Carbon and Nitrogen source, Amines and Polyamines Metabolism: 20, 11
- Alternate Carbon and Nitrogen source, Dipeptide Metabolism: 19, 3
- Histidine metabolism: 19, 16
- Transport, solvent extrusion: 19, 12
- Glycolysis / Gluconeogenesis: 18, 25
- Murein Biosynthesis: 16, 15
- Nitrogen metabolism: 16, 13
- Threonine and Lysine Metabolism: 16, 24
- Aromatic Compounds Degradation, B Ketoadipate pathway: 15, 11
- Cysteine Metabolism: 15, 29
- Butanoate metabolism: 14, 15
- Pyruvate metabolism: 14, 14
- Citric Acid Cycle: 13, 14
- Glycine and Serine Metabolism: 12, 15
- Folate Metabolism: 12, 12
- Pentose phosphate pathway: 12, 15
- Amino acids and related molecules: 11, 8
- Xenobiotic tolerance: 11, 5
- Lipopolysaccharide Biosynthesis / Recycling: 11, 9
- Lipid Metabolism: 9, 3
- Lysine metabolism: 9, 9
- Alternate Carbon and Nitrogen source, D Amino acids Metabolism: 8, 1
- Fatty Acid Degradation: 8, 8
- Lipids: 8, 12
- Alanine and Aspartate Metabolism: 8, 12
- Cofactor and Prosthetic Group Metabolism: 8, 11
- Alternate Carbon, Levulinate Metabolism: 7, 1
- Nucleotide Metabolism: 7, 4
- Carbohydrates and related molecules: 7, 11
- Iron uptake and metabolism: 7, 8
- Valine, leucine and isoleucine degradation: 7, 13
- Glutamate metabolism: 7, 9
- Tyrosine metabolism: 6, 8
- Aromatic Compounds Degradation, Nicotinic acid pathway: 6, 4
- Transport of unknown mechanism: 6, 0
- Sulfur metabolism: 6, 7
- Metabolite Repair: 6, 1
- Secondary transporters: 5, 3
- Purine metabolism: 5, 5
- Redox Metabolism: 5, 6
- Starch and sucrose metabolism: 5, 5
- Aromatic Compound degradation: 5, 4
- Heavy Metal Tolerance: 5, 4
- 4 hydroxyphenylacetate catabolism: 5, 3
- Fatty acid activation: 5, 2
- Xylan Metabolism: 5, 4
- Leucine Fermentation: 5, 2
- Central Metabolism: 5, 7
- Anaplerotic Reactions: 5, 7
- Glycolysis: 4, 3
- Alternate Carbon and Nitrogen source, Nucleotide Metabolism: 4, 3
- Selenoamino acid metabolism: 4, 3
- Vitamins and Cofactor Biosynthesis: 4, 3
- Other Amino Acid Metabolism: 4, 3
- Phenylalanine, tyrosine and tryptophan biosynthesis: 4, 3
- Propanoate metabolism: 4, 2
- Glyoxylate Metabolism: 3, 1
- Amino acid metabolism: Valine, Leucine and Isoleucine biosynthesis: 3, 2
- Nucleotides: 3, 3
- TCA cycle: 3, 5
- Stickland Reaction: 3, 2
- Tryptophan metabolism: 3, 3
- Methylglyoxal Metabolism: 3, 11
- Folate biosynthesis: 3, 3
- Glyoxylate and dicarboxylate metabolism: 3, 5
- Pyrimidine catabolism: 3, 1
- Fructose and mannose metabolism: 3, 4
- Glutathione metabolism: 3, 3
- Fatty acid synthesis: 3, 6
- Mannan Metabolism: 3, 1
- Inositol phosphate metabolism: 3, 2
- Vitamin B6 metabolism: 3, 2
- Phenylalanine metabolism: 3, 1
- Vitamins & Cofactor Biosynthesis: 2, 1
- Nucleotides and nucleic acids: 2, 1
- Purine metabolism (De novo): 2, 3
- Glycerolipid metabolism: 2, 5
- beta-Alanine metabolism: 2, 2
- ROS Detoxification: 2, 4
- Aromatic Compounds Degradation, Phenylacetyl CoA Catabolom: 2, 1
- Energy Metabolism: 2, 1
- Glycine, serine and threonine metabolism: 2, 4
- Fatty acid biosynthesis: 2, 0
- Phenylacetyl-CoA pathway: 2, 3
- Alternate Carbon, Ascorbate and Aldarate Metabolism: 2, 2
- NAD Metabolism: 2, 3
- PEP-dependent transporter: 2, 2
- Galactose metabolism: 2, 1
- Lysine degradation: 2, 2
- Glucan Metabolism: 2, 3
- Photorespiration/Glyoxylate Degredation: 2, 2
- Polyprenyl Metabolism: 2, 1
- Channel-type facilitator: 2, 2
- ATP-driven transport: 2, 2
- Biomass and maintenance functions: 2, 2
- Cell Wall/Membrane/Envelope Metabolism: 2, 2
- Pantothenate and CoA biosynthesis: 1, 1
- Benzoate degradation: 1, 1
- Urea cycle and metabolism of amino groups: 1, 1
- Cofactor and Prosthetic Group Biosynthesis, Thiamine Metabolism: 1, 0
- Pentose and glucuronate interconversions: 1, 1
- Riboflavin metabolism: 1, 1
- Alternate Carbon, Butanediol Metabolism: 1, 3
- Coenzymes and prosthetic groups: 1, 2
- IMP Biosynthesis: 1, 1
- Ubiquinone Biosynthesis: 1, 1
- Cofactor and Prosthetic Group Biosynthesis, Pantothenate and CoA Biosynthesis: 1, 1
- arsenate detoxification II: 1, 1
- Cell Envelope Biosynthesis, Cellulose Metabolism: 1, 1
- Carbon metabolism: 1, 1
- Sulfite metabolism: 1, 1
- Lysine biosynthesis: 1, 1
- Inositol Metabolism: 1, 2
- Energy Production and Conversion: 1, 0
- Methane metabolism: 1, 3
- One carbon pool by folate: 1, 0
- Vitamin B12 and protoheme metabolism: 1, 1
- Membrane Metabolism: 1, 0
- Putative Transporters: 1, 1
- Calvin cycle/Pentose phosphate pathway: 1, 0
- Carbohydrate Metabolism: 1, 1
- Cholesterol metabolism: 1, 1
- Terpenoid backbone biosynthesis: 1, 6
- Inorganic polyphosphates metabolism: 1, 1
- Fatty acid elongation: 1, 6
- L-alpha-aminoadipic acid (L-AAA) biosynthesis: 1, 0
- Laminarine Metabolism: 1, 2
- Other: 1, 0
- NO3 transport: 1, 1
- Membrane bioenergetics: 1, 2
- D-Arginine and D-ornithine metabolism: 1, 0
- Porphyrin and chlorophyll metabolism: 1, 1
- Gluconeogenesis: 1, 1
- penicillin breakdown: 1, 1
- Glyoxylate Biosynthesis: 1, 0
- Aromatic Compounds Degradation, Homogentisate pathway: 1, 1
- Pyridoxine Metabolism: 1, 1
- Pyrimidine metabolism: 1, 0
- Oxidoreduction of electron transfer metabolites: 1, 1
- Thiamine metabolism: 1, 1
- Aminosugar metabolism: 1, 1
- Amino sugar and nucleotide sugar metabolism: 1, 1

Biomass reaction Biomass reaction: 0.000223 10-Formyltetrahydrofolate [cytosol] + 0.513689 L-Alanine [cytosol] + 0.000223 S-Adenosyl-L-methionine [cytosol] + 0.295792 L-Arginine [cytosol] + 0.241055 L-Asparagine [cytosol] + 0.241055 L-Aspartate [cytosol] + 54.1248 ATP [cytosol] + 0.005205 Calcium [cytosol] + 0.005205 Chloride [cytosol] + 0.000576 Coenzyme A [cytosol] + 0.0001 Co2+ [cytosol] + 0.133508 CTP [cytosol] + 0.000709 Copper [cytosol] + 0.09158 L-Cysteine [cytosol] + 0.026166 DATP [cytosol] + 0.027017 DCTP [cytosol] + 0.027017 DGTP [cytosol] + 0.026166 DTTP [cytosol] + 0.000223 Flavin adenine dinucleotide oxidized [cytosol] + 0.006715 Fe2+ [cytosol] + 0.007808 Iron (Fe3+) [cytosol] + 0.26316 L-Glutamine [cytosol] + 0.26316 L-Glutamate [cytosol] + 0.612638 Glycine [cytosol] + 0.215096 GTP [cytosol] + 48.6015 H2O [cytosol] + 0.094738 L-Histidine [cytosol] + 0.290529 L-Isoleucine [cytosol] + 0.195193 Potassium [cytosol] + 0.019456 KDO(2)-lipid IV(A) [periplasm] + 0.450531 L-Leucine [cytosol] + 0.343161 L-Lysine [cytosol] + 0.153686 L-Methionine [cytosol] + 0.008675 Magnesium [cytosol] + 0.000223 5,10-Methylenetetrahydrofolate [cytosol] + 0.000691 Manganese [cytosol] + 0.0001 Menaquinol 8 [cytosol] + 0.013894 Two disacharide linked murein units, pentapeptide crosslinked tetrapeptide (A2pm->D-ala) (middle of chain) [periplasm] + 0.001831 Nicotinamide adenine dinucleotide [cytosol] + 0.000447 Nicotinamide adenine dinucleotide phosphate [cytosol] + 0.017868 Phosphatidylethanolamine (dihexadecanoyl, n-C16:0) [cytosol] + 0.045946 Phosphatidylethanolamine (dihexadecanoyl, n-C16:0) [periplasm] + 0.054154 Phosphatidylethanolamine (dihexadec-9enoyl, n-C16:1) [cytosol] + 0.02106 Phosphatidylethanolamine (dihexadec-9enoyl, n-C16:1) [periplasm] + 0.185265 L-Phenylalanine [cytosol] + 0.000223 Protoheme [cytosol] + 0.221055 L-Proline [cytosol] + 0.000223 Pyridoxal 5'-phosphate [cytosol] + 0.000223 Riboflavin [cytosol] + 0.215792 L-Serine [cytosol] + 0.000223 Siroheme [cytosol] + 0.004338 Sulfate [cytosol] + 0.000223 5,6,7,8-Tetrahydrofolate [cytosol] + 0.000223 Thiamine diphosphate [cytosol] + 0.253687 L-Threonine [cytosol] + 0.056843 L-Tryptophan [cytosol] + 0.137896 L-Tyrosine [cytosol] + 0.144104 UTP [cytosol] + 0.423162 L-Valine [cytosol] + 0.000341 Zinc [cytosol] => 53.95 ADP [cytosol] + 53.95 H+ [cytosol] + 53.9457 Phosphate [cytosol] + 0.773903 Diphosphate [cytosol]